# Phospholipid Biosynthesis CL(14:0/18:1(9Z)/14:0/19:0cycw7) (SMP0630279, PW670025)

Organism: Bacteroides sp. 4_1_36
Category: Metabolite Pathway / Metabolic
Propagated by homology from SMP0001063

## Description
Phospholipids are membrane components in E. coli. The major phospholipids of E. coli are phosphatidylethanolamine, phosphatidylglycerol, and cardiolipin. All phospholipids contain sn-glycerol-3-phosphate esterified with fatty acids at the sn-1 and sn-2 positions. The reaction starts from a glycerone phosphate (dihydroxyacetone phosphate) produced in glycolysis. The glycerone phosphate is transformed into an sn-glycerol 3-phosphate (glycerol 3 phosphate) by NADPH-driven glycerol-3-phosphate dehydrogenase. sn-Glycerol 3-phosphate is transformed to a 1-acyl-sn-glycerol 3-phosphate (lysophosphatidic acid). This can be achieved by an sn-glycerol-3-phosphate acyltransferase that interacts either with a long-chain acyl-CoA or with an acyl-[acp]. The 1-acyl-sn-glycerol 3-phosphate is transformed into a 1,2-diacyl-sn-glycerol 3-phosphate (phosphatidic acid) through a 1-acylglycerol-3-phosphate O-acyltransferase. This compound is then converted into a CPD-diacylglycerol through a CTP phosphatidate cytididyltransferase. CPD-diacylglycerol can be transformed either into an L-1-phosphatidylserine or an L-1-phosphatidylglycerol-phosphate through a phosphatidylserine synthase or a phosphatidylglycerophosphate synthase, respectively. The L-1-phosphatidylserine transforms into L-1-phosphatidylethanolamine through a phosphatidylserine decarboxylase. On the other hand, L-1-phosphatidylglycerol-phosphate gets transformed into an L-1-phosphatidyl-glycerol through a phosphatidylglycerophosphatase. These 2 products combine to produce a cardiolipin and an ethanolamine. The L-1 phosphatidyl-glycerol can also interact with cardiolipin synthase resulting in a glycerol and a cardiolipin.

## Proteins
Glycerol-3-phosphate dehydrogenase; Histidine kinase; 1-acyl-sn-glycerol-3-phosphate acyltransferase; Cardiolipin synthase; CDP-diacylglycerol--serine O-phosphatidyltransferase; 1,4-Alpha-Glucan branching enzyme; Pyruvate dehydrogenase

## Genes in the diagram
DXB40_11545, DXB40_13550, DXB40_09975, DXB40_05975, cls, DXB40_21525, pssA, DXB40_05390, DXB40_08625

## Metabolites
acyl-[acp] ; a holo-[acyl-carrier protein]; Carbon dioxide; CDP-DG(14:0/18:1(9Z)); CDP-DG(14:0/19:0cycw7); CL(14:0/18:1(9Z)/14:0/19:0cycw7); Coenzyme A; Cytidine monophosphate; Cytidine triphosphate; Dihydroxyacetone phosphate; Ethanolamine; Glycerol; Glycerol 3-phosphate; Hydrogen Ion; L-Serine; LysoPA(14:0/0:0); NADP; NADPH; Oleoyl-CoA; PA(14:0/18:1(9Z)); PE(14:0/18:1(9Z)); PG(14:0/18:1(9Z)); PG(14:0/19:0cycw7); PGP(14:0/19:0cycw7); Phosphate; Protein; PS(14:0/18:1(9Z)); Pyrophosphate; Tetradecanoyl-CoA ; Water

## Reactions among these elements
1. PG(14:0/19:0cycw7) + PG(14:0/18:1(9Z)) => Glycerol + CL(14:0/18:1(9Z)/14:0/19:0cycw7); catalyst: cardiolipin synthase
2. LysoPA(14:0/0:0) + Oleoyl-CoA => Coenzyme A + PA(14:0/18:1(9Z)); catalyst: 1-Acyl-sn-glycerol-3-phosphate acyltransferase